Biosynthesis of cofactors - Arachis ipaensis (part 2 of 2)
KEGG pathway aip01240
Organism: Arachis ipaensis (Eukaryotes > Plants > Eudicots > Pea family)
Derived from the reference map by orthology, which does not show that the pathway is active here.

Glutathione biosynthesis, glutamate => glutathione (module M00118, complete in this genome):
Step 1: L-Glutamate => gamma-L-Glutamyl-L-cysteine. ATP + L-Glutamate + L-Cysteine <=> ADP + Orthophosphate + gamma-L-Glutamyl-L-cysteine (R00894, EC 6.3.2.2). Catalysed by glutamate---cysteine ligase: 107630795, 107646238.
Step 2: gamma-L-Glutamyl-L-cysteine => Glutathione. ATP + gamma-L-Glutamyl-L-cysteine + Glycine <=> ADP + Orthophosphate + Glutathione (R00497, EC 6.3.2.3). Catalysed by glutathione synthase: GSH2 (107645872).

Plastoquinone biosynthesis, homogentisate + solanesyl-PP => plastoquinol (module M00933, complete in this genome):
Step 1: Homogentisate + all-trans-Nonaprenyl diphosphate => 2-Methyl-6-solanyl-1,4-benzoquinol. Homogentisate + all-trans-Nonaprenyl diphosphate <=> 2-Methyl-6-solanyl-1,4-benzoquinol + Diphosphate + CO2 (R08782, EC 2.5.1.117). Catalysed by homogentisate solanesyltransferase: 107638265, 107640277, 107643163.
Step 2: 2-Methyl-6-solanyl-1,4-benzoquinol => Plastoquinol-9. S-Adenosyl-L-methionine + 2-Methyl-6-solanyl-1,4-benzoquinol <=> S-Adenosyl-L-homocysteine + Plastoquinol-9 (R10709, EC 2.1.1.295). Catalysed by MPBQ/MSBQ methyltransferase: APG1.

Heme biosynthesis, plants and bacteria, glutamate => heme (module M00121, partly present):
Step 1: L-Glutamate => L-Glutamyl-tRNA(Glu). tRNA(Glu) + L-Glutamate + ATP <=> L-Glutamyl-tRNA(Glu) + Diphosphate + AMP (R05578, EC 6.1.1.17). Catalysed by glutamyl-tRNA synthetase: 107617950, ERS (107618423).
Step 2: L-Glutamyl-tRNA(Glu) => (S)-4-Amino-5-oxopentanoate. L-Glutamyl-tRNA(Glu) + NADPH + H+ <=> (S)-4-Amino-5-oxopentanoate + tRNA(Glu) + NADP+ (R04109, EC 1.2.1.70). Catalysed by glutamyl-tRNA reductase: 107606248, 107609171, 107626276.
Step 3: (S)-4-Amino-5-oxopentanoate => 5-Aminolevulinate. 5-Aminolevulinate <=> (S)-4-Amino-5-oxopentanoate (R02272, EC 5.4.3.8). Catalysed by glutamate-1-semialdehyde 2,1-aminomutase: 107628936, 107645331.
Step 4: 5-Aminolevulinate => Porphobilinogen. Reaction R00036. No gene is listed for this step.
Step 5: Porphobilinogen => Hydroxymethylbilane. 4 Porphobilinogen + H2O <=> Hydroxymethylbilane + 4 Ammonia (R00084, EC 2.5.1.61). Catalysed by hydroxymethylbilane synthase: 107629558, 107632968, 107643140.
Step 6: Hydroxymethylbilane => Uroporphyrinogen III. Hydroxymethylbilane <=> Uroporphyrinogen III + H2O (R03165, EC 4.2.1.75). Catalysed by uroporphyrinogen-III synthase: 107607647, 107610203.
Step 7: Uroporphyrinogen III => Coproporphyrinogen III. Uroporphyrinogen III <=> Coproporphyrinogen III + 4 CO2 (R03197, EC 4.1.1.37). Catalysed by uroporphyrinogen decarboxylase: HEME2 (107608919), HEME1 (107613888), 107620648, 107636431, 107643700, 110265088.
Step 8: Coproporphyrinogen III => Protoporphyrinogen IX. Coproporphyrinogen III + Oxygen <=> Protoporphyrinogen IX + 2 CO2 + 2 H2O (R03220, EC 1.3.3.3). Catalysed by coproporphyrinogen III oxidase: 107609106, 107614917, 110265110.
Step 9: Protoporphyrinogen IX => Protoporphyrin. Protoporphyrinogen IX + 3 Oxygen <=> Protoporphyrin + 3 Hydrogen peroxide (R03222, EC 1.3.3.4). Catalysed by protoporphyrinogen/coproporphyrinogen III oxidase: HEMG2 (107605036), 107618408.
Step 10: Protoporphyrin => Heme. Protoporphyrin + Fe2+ <=> Heme + 2 H+ (R00310, EC 4.98.1.1). Catalysed by protoporphyrin/coproporphyrin ferrochelatase: 107606321, 107630898.

Pimeloyl-ACP biosynthesis, BioC-BioH pathway, malonyl-ACP => pimeloyl-ACP (module M00572, partly present):
Step 1: Malonyl-[acyl-carrier protein] => Malonyl-[acp] methyl ester. Reaction R09543. No gene is listed for this step.
Step 2: Malonyl-[acp] methyl ester => 3-Ketoglutaryl-[acp] methyl ester. Malonyl-[acp] methyl ester + Malonyl-[acyl-carrier protein] <=> 3-Ketoglutaryl-[acp] methyl ester + CO2 + Acyl-carrier protein (R10115, EC 2.3.1.179). Catalysed by 3-oxoacyl-[acyl-carrier-protein] synthase II: 107625120, 107630510, KASI (107631512), 107638415.
Step 3: 3-Ketoglutaryl-[acp] methyl ester => 3-Hydroxyglutaryl-[acp] methyl ester. 3-Ketoglutaryl-[acp] methyl ester + NADPH + H+ <=> 3-Hydroxyglutaryl-[acp] methyl ester + NADP+ (R10116, EC 1.1.1.100). Catalysed by 3-oxoacyl-[acyl-carrier protein] reductase: 107604948, 107604949, 107604951, 107622429, 107632011, 110262499.
Step 4: 3-Hydroxyglutaryl-[acp] methyl ester => Enoylglutaryl-[acp] methyl ester. 3-Hydroxyglutaryl-[acp] methyl ester <=> Enoylglutaryl-[acp] methyl ester + H2O (R10117, EC 4.2.1.59). Catalysed by 3-hydroxyacyl-[acyl-carrier-protein] dehydratase: 107622377, 107631623.
Step 5: Enoylglutaryl-[acp] methyl ester => Glutaryl-[acp] methyl ester. Enoylglutaryl-[acp] methyl ester + NADPH + H+ <=> Glutaryl-[acp] methyl ester + NADP+ (R10118, EC 1.3.1.10). Catalysed by enoyl-[acyl-carrier protein] reductase I: MOD1 (107609228).
Step 6: Glutaryl-[acp] methyl ester => 3-Ketopimeloyl-[acp] methyl ester. Glutaryl-[acp] methyl ester + Malonyl-[acyl-carrier protein] <=> 3-Ketopimeloyl-[acp] methyl ester + CO2 + Acyl-carrier protein (R10119, EC 2.3.1.179). Catalysed by 3-oxoacyl-[acyl-carrier-protein] synthase II: 107625120, 107630510, KASI, 107638415.
Step 7: 3-Ketopimeloyl-[acp] methyl ester => 3-Hydroxypimeloyl-[acp] methyl ester. 3-Ketopimeloyl-[acp] methyl ester + NADPH + H+ <=> 3-Hydroxypimeloyl-[acp] methyl ester + NADP+ (R10120, EC 1.1.1.100). Catalysed by 3-oxoacyl-[acyl-carrier protein] reductase: 107604948, 107604949, 107604951, 107622429, 107632011, 110262499.
Step 8: 3-Hydroxypimeloyl-[acp] methyl ester => Enoylpimeloyl-[acp] methyl ester. 3-Hydroxypimeloyl-[acp] methyl ester <=> Enoylpimeloyl-[acp] methyl ester + H2O (R10121, EC 4.2.1.59). Catalysed by 3-hydroxyacyl-[acyl-carrier-protein] dehydratase: 107622377, 107631623.
Step 9: Enoylpimeloyl-[acp] methyl ester => Pimeloyl-[acyl-carrier protein] methyl ester. Enoylpimeloyl-[acp] methyl ester + NADPH + H+ <=> Pimeloyl-[acyl-carrier protein] methyl ester + NADP+ (R10122, EC 1.3.1.10). Catalysed by enoyl-[acyl-carrier protein] reductase I: MOD1.
Step 10: Pimeloyl-[acyl-carrier protein] methyl ester => Pimeloyl-[acyl-carrier protein]. Reaction R09725. No gene is listed for this step.

Heme biosynthesis, bacteria, glutamyl-tRNA => coproporphyrin III => heme (module M00926, partly present):
Step 1: L-Glutamyl-tRNA(Glu) => (S)-4-Amino-5-oxopentanoate. Reaction R04109 (107606248, 107609171, 107626276), as in step 2 of module M00121.
Step 2: (S)-4-Amino-5-oxopentanoate => 5-Aminolevulinate. Reaction R02272 (107628936, 107645331), as in step 3 of module M00121.
Step 3: 5-Aminolevulinate => Porphobilinogen. Reaction R00036. No gene is listed for this step.
Step 4: Porphobilinogen => Hydroxymethylbilane. Reaction R00084 (107629558, 107632968, 107643140), as in step 5 of module M00121.
Step 5: Hydroxymethylbilane => Uroporphyrinogen III. Reaction R03165 (107607647, 107610203), as in step 6 of module M00121.
Step 6: Uroporphyrinogen III => Coproporphyrinogen III. Reaction R03197 (HEME2, HEME1, 107620648, 107636431, 107643700, 110265088), as in step 7 of module M00121.
Step 7: Coproporphyrinogen III => Coproporphyrin III. Coproporphyrinogen III + 3 Oxygen <=> Coproporphyrin III + 3 Hydrogen peroxide (R04178, EC 1.3.3.15). Catalysed by protoporphyrinogen/coproporphyrinogen III oxidase: HEMG2, 107618408.
Step 8: Coproporphyrin III => Fe-coproporphyrin III. Fe-coproporphyrin III + 2 H+ <=> Coproporphyrin III + Fe2+ (R11329, EC 4.99.1.9). Catalysed by protoporphyrin/coproporphyrin ferrochelatase: 107606321, 107630898.
Step 9: Fe-coproporphyrin III => Heme. Reaction R11522. No gene is listed for this step.

Ubiquinone biosynthesis, eukaryotes, 4-hydroxybenzoate + polyprenyl-PP => ubiquinone (module M00128, partly present):
Step 1: 4-Hydroxybenzoate + all-trans-Polyprenyl diphosphate => 4-Hydroxy-3-polyprenylbenzoate. all-trans-Polyprenyl diphosphate + 4-Hydroxybenzoate <=> 4-Hydroxy-3-polyprenylbenzoate + Diphosphate (R05000, EC 2.5.1.39). Catalysed by 4-hydroxybenzoate polyprenyltransferase: 107624256, 107639731, 107647254.
Step 2: 4-Hydroxy-3-polyprenylbenzoate => 3,4-Dihydroxy-5-polyprenylbenzoate. 4-Hydroxy-3-polyprenylbenzoate + 2 Reduced [2Fe-2S] ferredoxin + Oxygen + 2 H+ <=> 3,4-Dihydroxy-5-polyprenylbenzoate + 2 Oxidized [2Fe-2S] ferredoxin + H2O (R08770, EC 1.14.15.45). Catalysed by 4-hydroxy-3-polyprenylbenzoate 5-hydroxylase / 2-methoxy-6-polyprenylphenol 4-hydroxylase: 107639529, 107639614.
Step 3: 3,4-Dihydroxy-5-polyprenylbenzoate => 3-Methoxy-4-hydroxy-5-polyprenylbenzoate. 3,4-Dihydroxy-5-polyprenylbenzoate + S-Adenosyl-L-methionine <=> 3-Methoxy-4-hydroxy-5-polyprenylbenzoate + S-Adenosyl-L-homocysteine (R08771, EC 2.1.1.114). Catalysed by polyprenyldihydroxybenzoate methyltransferase / 3-demethylubiquinol 3-O-methyltransferase: COQ3 (107608552).
Step 4: 3-Methoxy-4-hydroxy-5-polyprenylbenzoate => 2-Polyprenyl-6-methoxyphenol. 3-Methoxy-4-hydroxy-5-polyprenylbenzoate <=> 2-Polyprenyl-6-methoxyphenol + CO2 (R08772, EC 4.1.1.130). Catalysed by 4-hydroxy-3-methoxy-5-polyprenylbenzoate decarboxylase: 107622544.
Step 5: 2-Polyprenyl-6-methoxyphenol => 2-Methoxy-6-all-trans-polyprenyl-1,4-benzoquinol. 2-Polyprenyl-6-methoxyphenol + 2 Reduced [2Fe-2S] ferredoxin + Oxygen + 2 H+ <=> 2-Methoxy-6-all-trans-polyprenyl-1,4-benzoquinol + 2 Oxidized [2Fe-2S] ferredoxin + H2O (R13426, EC 1.14.15.46). Catalysed by 4-hydroxy-3-polyprenylbenzoate 5-hydroxylase / 2-methoxy-6-polyprenylphenol 4-hydroxylase: 107639529, 107639614.
Step 6: 2-Methoxy-6-all-trans-polyprenyl-1,4-benzoquinol => 5-Methoxy-2-methyl-3-(all-trans-polyprenyl)benzene-1,4-diol. S-Adenosyl-L-methionine + 2-Methoxy-6-all-trans-polyprenyl-1,4-benzoquinol <=> S-Adenosyl-L-homocysteine + 5-Methoxy-2-methyl-3-(all-trans-polyprenyl)benzene-1,4-diol (R09737, EC 2.1.1.201). Catalysed by 2-methoxy-6-polyprenyl-1,4-benzoquinol methylase: 107618882.
Step 7: 5-Methoxy-2-methyl-3-(all-trans-polyprenyl)benzene-1,4-diol => 2-Polyprenyl-3-methyl-6-methoxy-1,4-benzoquinone. Reaction R13456. No gene is listed for this step.
Step 8: 2-Polyprenyl-3-methyl-6-methoxy-1,4-benzoquinone => 2-Polyprenyl-3-methyl-5-hydroxy-6-methoxy-1,4-benzoquinone. Reaction R13408. No gene is listed for this step.
Step 9: 2-Polyprenyl-3-methyl-5-hydroxy-6-methoxy-1,4-benzoquinone => Ubiquinone. 2-Polyprenyl-3-methyl-5-hydroxy-6-methoxy-1,4-benzoquinone + S-Adenosyl-L-methionine <=> Ubiquinone + S-Adenosyl-L-homocysteine (R08781, EC 2.1.1.64). Catalysed by polyprenyldihydroxybenzoate methyltransferase / 3-demethylubiquinol 3-O-methyltransferase: COQ3.

Siroheme biosynthesis, glutamyl-tRNA => siroheme (module M00846, partly present):
Step 1: L-Glutamyl-tRNA(Glu) => (S)-4-Amino-5-oxopentanoate. Reaction R04109 (107606248, 107609171, 107626276), as in step 2 of module M00121.
Step 2: (S)-4-Amino-5-oxopentanoate => 5-Aminolevulinate. Reaction R02272 (107628936, 107645331), as in step 3 of module M00121.
Step 3: 5-Aminolevulinate => Porphobilinogen. Reaction R00036. No gene is listed for this step.
Step 4: Porphobilinogen => Hydroxymethylbilane. Reaction R00084 (107629558, 107632968, 107643140), as in step 5 of module M00121.
Step 5: Hydroxymethylbilane => Uroporphyrinogen III. Reaction R03165 (107607647, 107610203), as in step 6 of module M00121.
Step 6: Uroporphyrinogen III => Precorrin 2. 2 S-Adenosyl-L-methionine + Uroporphyrinogen III <=> 2 S-Adenosyl-L-homocysteine + Precorrin 2 (R03194, EC 2.1.1.107). Catalysed by uroporphyrin-III C-methyltransferase: UPM1 (107613194).
Step 7: Precorrin 2 => Sirohydrochlorin. Reaction R03947. No gene is listed for this step.
Step 8: Sirohydrochlorin => Siroheme. Siroheme + 2 H+ <=> Fe2+ + Sirohydrochlorin (R02864, EC 4.99.1.4). Catalysed by sirohydrochlorin ferrochelatase: 107613261, 107644533.

Ascorbate biosynthesis, animals, glucose-1P => ascorbate (module M00129, partly present):
Step 1: D-Glucose 1-phosphate => UDP-glucose. UTP + D-Glucose 1-phosphate <=> Diphosphate + UDP-glucose (R00289, EC 2.7.7.9). Catalysed by UTP--glucose-1-phosphate uridylyltransferase: 107625109, 107631410.
Step 2: UDP-glucose => UDP-glucuronate. UDP-glucose + H2O + 2 NAD+ <=> UDP-glucuronate + 2 NADH + 2 H+ (R00286, EC 1.1.1.22). Catalysed by UDPglucose 6-dehydrogenase: 107623187, 107631835, 107634299, 107635385, 107643688.
Step 3: UDP-glucuronate => beta-D-Glucuronoside. Reaction R01383. No gene is listed for this step.
Step 4: beta-D-Glucuronoside => D-Glucuronate. Reaction R01478. No gene is listed for this step.
Step 5: D-Glucuronate => L-Gulonate. L-Gulonate + NADP+ <=> D-Glucuronate + NADPH + H+ (R01481, EC 1.1.1.2). Catalysed by alcohol dehydrogenase (NADP+): 107625598, 107625599, 107625601, 107639405, 107639407.
Step 6: L-Gulonate => L-Gulono-1,4-lactone. Reaction R02933. No gene is listed for this step.
Step 7: L-Gulono-1,4-lactone => Ascorbate. L-Gulono-1,4-lactone + Oxygen <=> L-xylo-Hexulonolactone + Hydrogen peroxide (R03184, EC 1.1.3.8). Catalysed by L-gulonolactone oxidase: 107605189, 107605190, 107624247, 107648068. Then: Ascorbate <=> L-xylo-Hexulonolactone (R00647). Non-enzymatic. Alternatively: L-Gulono-1,4-lactone + Oxygen <=> Ascorbate + Hydrogen peroxide (R10053, EC 1.1.3.8). Catalysed by L-gulonolactone oxidase: 107605189, 107605190, 107624247, 107648068.

Pantothenate biosynthesis, valine/L-aspartate => pantothenate (module M00119, partly present):
Step 1: L-Valine <=> 3-Methyl-2-oxobutanoic acid. L-Valine + 2-Oxoglutarate <=> 3-Methyl-2-oxobutanoic acid + L-Glutamate (R01214, EC 2.6.1.42). Catalysed by branched-chain amino acid aminotransferase: 107606337, 107607080, 107626259, 107627996, 107642674.
Step 2: 3-Methyl-2-oxobutanoic acid => 2-Dehydropantoate. 5,10-Methylenetetrahydrofolate + 3-Methyl-2-oxobutanoic acid + H2O <=> Tetrahydrofolate + 2-Dehydropantoate (R01226, EC 2.1.2.11). Catalysed by 3-methyl-2-oxobutanoate hydroxymethyltransferase: KPHMT1 (107622371).
Step 3: 2-Dehydropantoate => (R)-Pantoate. Reaction R02472. No gene is listed for this step.
Step 4: New starting compound: L-Aspartate => beta-Alanine. Reaction R00489. No gene is listed for this step.
Step 5: (R)-Pantoate + beta-Alanine => Pantothenate. ATP + (R)-Pantoate + beta-Alanine <=> AMP + Diphosphate + Pantothenate (R02473, EC 6.3.2.1). Catalysed by pantoate--beta-alanine ligase: PANC (107613553).

C1-unit interconversion, prokaryotes (module M00140, partly present):
Step 1: Tetrahydrofolate => 5,10-Methylenetetrahydrofolate. 5,10-Methylenetetrahydrofolate + Glycine + H2O <=> Tetrahydrofolate + L-Serine (R00945, EC 2.1.2.1). Catalysed by glycine hydroxymethyltransferase: 107606105, 107609164, 107622966, 107623162, SHM4 (107629429), 107631388, 107639509, 107642301.
Step 2: 5,10-Methylenetetrahydrofolate <=> 5,10-Methenyltetrahydrofolate. Reaction R01220. No gene is listed for this step.
Step 3: 5,10-Methenyltetrahydrofolate <=> 10-Formyltetrahydrofolate. Reaction R01655. No gene is listed for this step.
Step 4: 10-Formyltetrahydrofolate => Tetrahydrofolate. Tetrahydrofolate + Formate + ATP <=> ADP + Orthophosphate + 10-Formyltetrahydrofolate (R00943, EC 6.3.4.3). Catalysed by formate--tetrahydrofolate ligase: THFS (107618167).

Further reactions:
- 2-Oxo-3-hydroxy-4-phosphobutanoate <=> O-Phospho-4-hydroxy-L-threonine. O-Phospho-4-hydroxy-L-threonine + 2-Oxoglutarate <=> 2-Oxo-3-hydroxy-4-phosphobutanoate + L-Glutamate (R05085, EC 2.6.1.52). Catalysed by phosphoserine aminotransferase: 107642515.
- Pyridoxine phosphate => Pyridoxal phosphate. Pyridoxine phosphate + Oxygen <=> Hydrogen peroxide + Pyridoxal phosphate (R00278, EC 1.4.3.5). Catalysed by pyridoxamine 5'-phosphate oxidase: 107623773.
- L-Glutamine => Carbamoyl phosphate. 2 ATP + L-Glutamine + HCO3- + H2O <=> 2 ADP + Orthophosphate + L-Glutamate + Carbamoyl phosphate (R00575, EC 6.3.5.5). Catalysed by carbamoyl-phosphate synthase large subunit: 107608728, 107612624, 107629239; carbamoyl-phosphate synthase small subunit: 107621640, 107623007.
- Carbamoyl phosphate => N-Carbamoyl-L-aspartate. Carbamoyl phosphate + L-Aspartate <=> Orthophosphate + N-Carbamoyl-L-aspartate (R01397, EC 2.1.3.2). Catalysed by aspartate carbamoyltransferase catalytic subunit: 107609061, 107631505.
- N-Carbamoyl-L-aspartate => (S)-Dihydroorotate. (S)-Dihydroorotate + H2O <=> N-Carbamoyl-L-aspartate (R01993, EC 3.5.2.3). Catalysed by dihydroorotase: 107613184, 107625101.
- (S)-Dihydroorotate => Orotate. (S)-Dihydroorotate + Quinone <=> Orotate + Hydroquinone (R01868, EC 1.3.5.2). Catalysed by dihydroorotate dehydrogenase: 107614061, PYRD (107617508).
- Orotate + 5-Phospho-alpha-D-ribose 1-diphosphate => Orotidine 5'-phosphate. Orotidine 5'-phosphate + Diphosphate <=> Orotate + 5-Phospho-alpha-D-ribose 1-diphosphate (R01870, EC 2.4.2.10). Catalysed by uridine monophosphate synthetase: 107613672, 107634949.
- Orotidine 5'-phosphate => UMP. Orotidine 5'-phosphate <=> UMP + CO2 (R00965, EC 4.1.1.23). Catalysed by uridine monophosphate synthetase: 107613672, 107634949.
- 3-Aminopropanal => beta-Alanine. 3-Aminopropanal + NAD+ + H2O <=> beta-Alanine + NADH + H+ (R00904, EC 1.2.1.3). Catalysed by aldehyde dehydrogenase (NAD+): 107606046, 107609401, 107611917, ALDH3F1 (107625292), 107629027, 107630921, 107631463, 107632337, 107642833, 107644014.
- 8-Amino-7-(carboxyamino)nonanoate => Dethiobiotin. 8-Amino-7-(carboxyamino)nonanoate + ATP <=> Dethiobiotin + ADP + Orthophosphate (R12934, EC 6.3.3.3). Catalysed by bifunctional dethiobiotin synthetase / spermidine---8-amino-7-oxononanoate transaminase: BIO1.
- D-Ribose 5-phosphate + D-Glyceraldehyde 3-phosphate + L-Glutamine => Pyridoxal phosphate. D-Ribose 5-phosphate + D-Glyceraldehyde 3-phosphate + L-Glutamine <=> Pyridoxal phosphate + L-Glutamate + 3 H2O + Orthophosphate (R10089, EC 4.3.3.6). Catalysed by pyridoxal 5'-phosphate synthase pdxS subunit: PDX1.2 (107618974), 107623360; pyridoxal 5'-phosphate synthase pdxT subunit: 107625741, 107639538.
- Chorismate => 4-Amino-4-deoxychorismate. Chorismate + L-Glutamine <=> 4-Amino-4-deoxychorismate + L-Glutamate (R01716, EC 2.6.1.85). Catalysed by para-aminobenzoate synthetase: 107617854, 107629869.
- 4-Amino-4-deoxychorismate => 4-Aminobenzoate. 4-Amino-4-deoxychorismate <=> 4-Aminobenzoate + Pyruvate (R05553, EC 4.1.3.38). Catalysed by 4-amino-4-deoxychorismate lyase: ADCL (107605182), 107613671, 107645578.
- Phylloquinone => Phylloquinol. Phylloquinone + NADH + H+ <=> Phylloquinol + NAD+ (R03816, EC 1.6.5.2). Catalysed by NAD(P)H dehydrogenase (quinone): 107609530, 107614032, 107621623, 107624407, 107626244, 107628918, 107630120, 107630121, 107632818, 107641812, 107642849, 110265650.
- Heme => Heme O. Heme + H2O + trans,trans-Farnesyl diphosphate <=> Heme O + Diphosphate (R07411, EC 2.5.1.141). Catalysed by heme o synthase: COX10 (107618144).
- Heme O => Heme A. Heme O + H2O + 2 Acceptor <=> Heme A + 2 Reduced acceptor (R07412, EC 1.17.99.9). Catalysed by heme a synthase: COX15 (107625895).
- GTP => 7,8-Dihydroneopterin 3'-triphosphate. GTP + H2O <=> 7,8-Dihydroneopterin 3'-triphosphate + Formate (R00424, EC 3.5.4.16). Catalysed by GTP cyclohydrolase IA: 107617657, 110269250.
- 4-Methyl-5-(2-phosphooxyethyl)thiazole + 4-Amino-5-hydroxymethyl-2-methylpyrimidine diphosphate => Thiamin monophosphate. 4-Amino-5-hydroxymethyl-2-methylpyrimidine diphosphate + 4-Methyl-5-(2-phosphooxyethyl)thiazole <=> Diphosphate + Thiamin monophosphate (R03223, EC 2.5.1.3). Catalysed by hydroxymethylpyrimidine kinase / phosphomethylpyrimidine kinase / thiamine-phosphate diphosphorylase: TH1.
- Menaquinone => Menaquinol. Menaquinone + H+ + NADH <=> Menaquinol + NAD+ (R02964, EC 1.6.5.2). Catalysed by NAD(P)H dehydrogenase (quinone): 107609530, 107614032, 107621623, 107624407, 107626244, 107628918, 107630120, 107630121, 107632818, 107641812, 107642849, 110265650.
- NAD+ => NADP+. ATP + NAD+ <=> ADP + NADP+ (R00104, EC 2.7.1.23). Catalysed by NAD+ kinase: 107605066, NADK2 (107606020), NADK3 (107613336), NADK1 (107629551).
- Dihydrofolate <=> Folate. Dihydrofolate + NAD+ <=> Folate + NADH + H+ (R02235, EC 1.5.1.3). Catalysed by dihydrofolate reductase / thymidylate synthase: 107610060, 107623690, 107628864.
- Folate => Tetrahydrofolate. Tetrahydrofolate + 2 NAD+ <=> Folate + 2 NADH + 2 H+ (R00937, EC 1.5.1.3). Catalysed by dihydrofolate reductase / thymidylate synthase: 107610060, 107623690, 107628864.
- Tetrahydrofolate <=> THF-L-glutamate. ATP + Tetrahydrofolate + L-Glutamate <=> ADP + Orthophosphate + THF-L-glutamate (R00942, EC 6.3.2.17). Catalysed by folylpolyglutamate synthase: 107609394, 107631304.
- Folate => Tetrahydrofolate. Tetrahydrofolate + 2 NADP+ <=> Folate + 2 NADPH + 2 H+ (R00940, EC 1.5.1.3). Catalysed by dihydrofolate reductase / thymidylate synthase: 107610060, 107623690, 107628864.
- Dihydrofolate <=> Folate. Dihydrofolate + NADP+ <=> Folate + NADPH + H+ (R02236, EC 1.5.1.3). Catalysed by dihydrofolate reductase / thymidylate synthase: 107610060, 107623690, 107628864.
- UDP-glucuronate <=> UDP-D-galacturonate (R01385, EC 5.1.3.6). Catalysed by UDP-glucuronate 4-epimerase: 107627806, 107629431, 107629739, 107630630, GAE6 (107638438), GAE1 (107641640), 107643020, 107647605.
- 4-Amino-5-hydroxymethyl-2-methylpyrimidine => 4-Amino-2-methyl-5-(phosphooxymethyl)pyrimidine. ATP + 4-Amino-5-hydroxymethyl-2-methylpyrimidine <=> ADP + 4-Amino-2-methyl-5-(phosphooxymethyl)pyrimidine (R03471, EC 2.7.1.49). Catalysed by hydroxymethylpyrimidine kinase / phosphomethylpyrimidine kinase / thiamine-phosphate diphosphorylase: TH1.
- 5-(2-Hydroxyethyl)-4-methylthiazole => 4-Methyl-5-(2-phosphooxyethyl)thiazole. ATP + 5-(2-Hydroxyethyl)-4-methylthiazole <=> ADP + 4-Methyl-5-(2-phosphooxyethyl)thiazole (R04448, EC 2.7.1.50). Catalysed by hydroxyethylthiazole kinase: 107612780, 107623151, 107625375.
- Enzyme N6-(dihydrolipoyl)lysine <=> Enzyme N6-(lipoyl)lysine. Enzyme N6-(dihydrolipoyl)lysine + NAD+ <=> Enzyme N6-(lipoyl)lysine + NADH + H+ (R07618, EC 1.8.1.4). Catalysed by dihydrolipoyl dehydrogenase: LPD1 (107639123), MTLPD2 (107639585).
- Pyridoxal <=> Pyridoxal phosphate. Pyridoxal phosphate + H2O <=> Pyridoxal + Orthophosphate (R00173, EC 3.1.3.74). Catalysed by pyridoxal phosphate phosphatase PHOSPHO2: 107614406, 107617777, 107617779, 107619345.
- Pyridoxal <=> Pyridoxal phosphate. ATP + Pyridoxal <=> ADP + Pyridoxal phosphate (R00174, EC 2.7.1.35). Catalysed by pyridoxine kinase: 107604667.
- L-Methionine => S-Adenosyl-L-methionine. Orthophosphate + Diphosphate + S-Adenosyl-L-methionine <=> ATP + L-Methionine + H2O (R00177, EC 2.5.1.6). Catalysed by S-adenosylmethionine synthetase: 107635276, 107645976, SAM-2 (107646031), 107648443.
- Nicotinate => Nicotinate D-ribonucleotide. Nicotinate D-ribonucleotide + Diphosphate + ADP + Orthophosphate <=> Nicotinate + 5-Phospho-alpha-D-ribose 1-diphosphate + ATP + H2O + H+ (R01724, EC 6.3.4.21). Catalysed by nicotinate phosphoribosyltransferase: 107626823, 107627386, 107642768.
- Pyridoxine <=> Pyridoxine phosphate. ATP + Pyridoxine <=> ADP + Pyridoxine phosphate (R01909, EC 2.7.1.35). Catalysed by pyridoxine kinase: 107604667.
- Pyridoxine <=> Pyridoxine phosphate. Pyridoxine + Orthophosphate <=> Pyridoxine phosphate + H2O (R01911, EC 3.1.3.74). Catalysed by pyridoxal phosphate phosphatase PHOSPHO2: 107614406, 107617777, 107617779, 107619345.
- 3-(4-Hydroxyphenyl)pyruvate => Homogentisate. 3-(4-Hydroxyphenyl)pyruvate + Oxygen <=> Homogentisate + CO2 (R02521, EC 1.13.11.27). Catalysed by 4-hydroxyphenylpyruvate dioxygenase: PDS1 (107606483).
- L-Cysteine => [Enzyme]-S-sulfanylcysteine. [Enzyme]-cysteine + L-Cysteine <=> [Enzyme]-S-sulfanylcysteine + L-Alanine (R07460, EC 2.8.1.7). Catalysed by cysteine desulfurase: NFS1 (107642669).
- Retinol <=> Retinal. Retinol + NADP+ <=> Retinal + NADPH + H+ (R08379, EC 1.1.1.300). Catalysed by retinol dehydrogenase 12: 107648182.
- THF-polyglutamate <=> THF-polyglutamate. ATP + THF-polyglutamate(n) + L-Glutamate <=> ADP + Orthophosphate + THF-polyglutamate(n+1) (R04241, EC 6.3.2.17). Catalysed by folylpolyglutamate synthase: 107609394, 107631304.
- THF-polyglutamate => Tetrahydrofolate. THF-polyglutamate + (n-1) H2O <=> Tetrahydrofolate + (n-1) L-Glutamate (R04242, EC 3.4.19.9). Catalysed by gamma-glutamyl hydrolase: 107613260.

Modules complete in this genome:
- Tocopherol/tocotorienol biosynthesis, homogentisate + phytyl/geranylgeranyl-PP => tocopherol/tocotorienol (M00112)
- Riboflavin biosynthesis, plants and bacteria, GTP => riboflavin/FMN/FAD (M00125)
- Tetrahydrofolate biosynthesis, GTP => THF (M00126)
- Adenine ribonucleotide biosynthesis, IMP => ADP,ATP (M00049)
- Pyrimidine ribonucleotide biosynthesis, UMP => UDP/UTP,CDP/CTP (M00052)
- Ascorbate biosynthesis, plants, fructose-6P => ascorbate (M00114)
- NAD biosynthesis, aspartate => quinolinate => NAD (M00115)
- Glutathione biosynthesis, glutamate => glutathione (M00118)
- Coenzyme A biosynthesis, pantothenate => CoA (M00120)
- Biotin biosynthesis, pimeloyl-ACP/CoA => biotin (M00123)
- Lipoic acid biosynthesis, plants and bacteria, octanoyl-ACP => dihydrolipoyl-E2/H (M00881)
- Lipoic acid biosynthesis, eukaryotes, octanoyl-ACP => dihydrolipoyl-H (M00882)
- Molybdenum cofactor biosynthesis, GTP => molybdenum cofactor (M00880)
- Phylloquinone biosynthesis, chorismate (+ phytyl-PP) => phylloquinol (M00932)
- Plastoquinone biosynthesis, homogentisate + solanesyl-PP => plastoquinol (M00933)
- Pyridoxal phosphate biosynthesis, R5P + glyceraldehyde-3P + glutamine => pyridoxal-P (M00916)
- Thiamine biosynthesis, plants, AIR (+ NAD+) => TMP/thiamine/TPP (M00897)
